One subsystem of iTSA525 (Wheaties91/ctherm_tsacch_coculture), a genome-scale metabolic model of an organism or community that the file does not name: 12 reactions and 4 genes.

reaction | equation | compartment | EC | gene rule | PMID
adenylatekinase | ATP + AMP <=> 2 ADP | cytoplasm | 2.7.4.3 | Adenylate_kinase | -
adenylatekinase(dform) | dAMP + dATP <=> 2 dADP | cytoplasm | 2.7.4.3 | Adenylate_kinase | -
deoxyguanylatekinase(dGMP:ATP) | ATP + dGMP <=> ADP + dGDP | cytoplasm | 2.7.4.8 | Guanylate_kinase | -
nucleoside-diphosphatekinase(ATP:dGDP) | ATP + dGDP <=> ADP + dGTP | cytoplasm | 2.7.4.6 | Nucleoside_diphosphate_kinase | -
dTMPkinase | ATP + dTMP <=> ADP + dTDP | cytoplasm | 2.7.4.9 | Thymidylate_kinase | -
nucleoside-diphosphatekinase(ATP:dTDP) | ATP + dTDP <=> ADP + dTTP | cytoplasm | 2.7.4.6 | Nucleoside_diphosphate_kinase | -
guanylatekinase(GMP:ATP) | ATP + GMP <=> ADP + GDP | cytoplasm | 2.7.4.8 | Guanylate_kinase | -
nucleoside-diphosphatekinase(ATP:dIDP) | ATP + dIDP <=> ADP + dITP | cytoplasm | 2.7.4.6 | Nucleoside_diphosphate_kinase | -
nucleoside-diphosphatekinase(ATP:UDP) | ATP + UDP <=> ADP + UTP | cytoplasm | 2.7.4.6 | Nucleoside_diphosphate_kinase | -
nucleoside-diphosphatekinase (ATP:CDP) | ATP + CDP <=> ADP + CTP | cytoplasm | 2.7.4.6 | Nucleoside_diphosphate_kinase | -
nucleoside-diphosphatekinase(ATP:dUDP) | ATP + dUDP <=> ADP + dUTP | cytoplasm | 2.7.4.6 | Nucleoside_diphosphate_kinase | -
nucleoside-diphosphatekinase(ATP:IDP) | ATP + IDP <=> ADP + ITP | cytoplasm | 2.7.4.6 | Nucleoside_diphosphate_kinase | -

Subsystem: Nucleobase Metabolism